Aminobenzoate degradation in Haemophilus influenzae biotype aegyptius
Subsystem of 725.21 (emmamglass/PATHGENN), a genome-scale metabolic model of Haemophilus influenzae biotype aegyptius. It holds 3 reactions and 5 genes.
The model file names no subsystems; reactions are grouped by the subsystem or pathway that their identifiers have in BiGG, VMH, KEGG or MetaCyc, so a group may be only a fragment of its pathway.
The model names genes by KEGG entries, such as hbo:Hbor_33150. These are probably homologs, not this organism's own genes.

1. 4-Nitrophenylphosphatase (rxn27618_c), EC 3.1.3.1, 3.1.3.2, 3.1.3.41
   4-Nitrophenyl phosphate + H2O <-> PNP + Phosphate  (cytosol)
   Genes: hbo:Hbor_33150

2. vanillin:NAD oxidoreductase (rxn03969_c), EC 1.2.1.67
   Vanillin + H2O + NAD <-> Vanillate + NADH + 2 H+  (cytosol)
   Genes: pstg:E8M01_18255 or phr:C6569_00880

3. Acylamide aminohydrolase (rxn03869_c), EC 3.5.1.4
   Benzamide + H2O -> Benzoate + NH3  (cytosol)
   Genes: lagg:B0E33_10030 or vei:Veis_0353

Genes: hbo:Hbor_33150, pstg:E8M01_18255, phr:C6569_00880, lagg:B0E33_10030, vei:Veis_0353